glycogen degradation I in an organism or community that the file does not name
Subsystem of Generated by homology with MetaCyc database (JunGeng/Microbiota-D3), a genome-scale metabolic model of an organism or community that the file does not name. It holds 4 reactions and 5 genes.

reaction | equation | compartment | EC | gene rule | PMID
phosphoglucomutase;alpha-phosphoglucomutase | alpha-D-glucopyranose 1-phosphate <=> D-glucose-6-phosphate | system | 5.4.2.2 | WP_004607155.1 | -
glucokinase;alpha-D-glucopyranose 6-kinase;ATP:D-glucose 6-phosphotransferase;hexokinase | ATP + D-Glucose => ADP + D-glucose-6-phosphate + H+ | system | 2.7.1.1, 2.7.1.2 | WP_004605213.1 or WP_004608324.1 | -
maltodextrin glucosidase | maltotriose + H2O => D-Glucose + Maltose | system | 3.2.1.20 | WP_004607165.1 | -
amylomaltase;maltotriose alpha-1,4-glucanotransferase;maltotriose 4-alpha-glucanotransferase;maltotriose alpha-1,4-D-glucanotransferase | D-Glucose + maltotetraose <=> Maltose + maltotriose | system | 2.4.1.25 | WP_004606814.1 | -

Genes: WP_004605213.1, WP_004608324.1, WP_004607165.1, WP_004606814.1, WP_004607155.1